One subsystem of AGORA 1.03 Silanimonas lenta DSM 16282, a genome-scale metabolic model of Silanimonas lenta DSM 16282: 7 reactions and 7 genes.

1. 4-amino-5-hydroxymethyl-2-methylpyrimidine synthetase
   5-amino-1-(5-phospho-D-ribosyl)imidazole + Water => 4-Amino-5-hydroxymethyl-2-methylpyrimidine + glycolaldehyde + 0.5 O2 + hydrogenphosphate  (cytosol)
   Genes: g.207277.CDS.2211

2. hydroxymethylpyrimidine kinase (ATP), EC 2.7.1.49
   4-Amino-5-hydroxymethyl-2-methylpyrimidine + ATP => 4-Amino-2-methyl-5-phosphomethylpyrimidine + ADP + proton  (cytosol)
   Genes: g.207277.CDS.967

3. phosphomethylpyrimidine kinase, EC 2.7.4.7
   4-Amino-2-methyl-5-phosphomethylpyrimidine + ATP => 2-Methyl-4-amino-5-hydroxymethylpyrimidine diphosphate + ADP  (cytosol)
   Genes: g.207277.CDS.967

4. thiamine-phosphate diphosphorylase, EC 2.5.1.3
   2-Methyl-4-amino-5-hydroxymethylpyrimidine diphosphate + 4-Methyl-5-(2-phosphoethyl)-thiazole + proton => Diphosphate + Thiamin monophosphate  (cytosol)
   Genes: g.207277.CDS.2042

5. thiamine-phosphate kinase, EC 2.7.4.16
   ATP + Thiamin monophosphate => ADP + Thiamine diphosphate  (cytosol)
   Genes: g.207277.CDS.1212

6. thiazole phosphate synthesis
   ATP + L-cysteine + 1-deoxy-D-xylulose 5-phosphate + L-tyrosine => 4-Hydroxy-benzyl alcohol + 4-Methyl-5-(2-phosphoethyl)-thiazole + L-alanine + AMP + carbon dioxide + Water + proton + Diphosphate  (cytosol)
   Genes: unknown genes and g.207277.CDS.1938 and g.207277.CDS.483 and unknown gene and g.207277.CDS.1083

7. thiamine kinase, EC 2.7.1.89
   ATP + Thiamin => ADP + proton + Thiamin monophosphate  (cytosol)

Genes: g.207277.CDS.2211, g.207277.CDS.967, g.207277.CDS.1938, g.207277.CDS.483, g.207277.CDS.1083, g.207277.CDS.1212, g.207277.CDS.2042

Subsystem: Thiamine metabolism